One subsystem of Pseudomonas_aeruginosa_PAO1_SEED_model (yw595/SEED), a genome-scale metabolic model of Pseudomonas aeruginosa PAO1: 3 reactions and 3 genes.
The model file names no subsystems; reactions are grouped by the subsystem or pathway that their identifiers have in BiGG, VMH, KEGG or MetaCyc, so a group may be only a fragment of its pathway.

reaction | equation | compartment | EC | gene rule | PMID
(R)-3-Hydroxybutanoate:NAD+ oxidoreductase | NAD + (R)-3-Hydroxybutanoate <=> NADH + H+ + Acetoacetate | cytosol | 1.1.1.30 | bdhA | -
(S)-3-Hydroxy-3-methylglutaryl-CoA acetoacetate-lyase | HMG-CoA <=> Acetyl-CoA + Acetoacetate | cytosol | 4.1.3.4 | liuE | -
Succinyl-CoA:3-oxo-acid CoA-transferase | Succinyl-CoA + Acetoacetate <=> Succinate + Acetoacetyl-CoA | cytosol | 2.8.3.5 | dhcA | -

Genes: bdhA, liuE, dhcA

Subsystem: Synthesis and degradation of ketone bodies